A KEGG organism pathway
Organism: Streptococcus suis BM407 (serotype 2) (Prokaryotes > Bacteria > Bacilli > Streptococcus)
Genes are placed on KEGG's reference pathway by orthology. The organism may not use every step.
Only part of this genome's gene assignments is listed here.

Genes:
  rplA (SSUBM407_0625): large subunit ribosomal protein L1 [K02863]
  rplJ (SSUBM407_0932): large subunit ribosomal protein L10 [K02864]
  rplK (SSUBM407_0624): large subunit ribosomal protein L11 [K02867]
  rplM (SSUBM407_1763): large subunit ribosomal protein L13 [K02871]
  rplN (SSUBM407_0076): large subunit ribosomal protein L14 [K02874]
  rplO (SSUBM407_0088): large subunit ribosomal protein L15 [K02876]
  rplP (SSUBM407_0073): large subunit ribosomal protein L16 [K02878]
  rplQ (SSUBM407_0096): large subunit ribosomal protein L17 [K02879]
  rplR (SSUBM407_0085): large subunit ribosomal protein L18 [K02881]
  rplS (SSUBM407_0311): large subunit ribosomal protein L19 [K02884]
  rplT (SSUBM407_0685): large subunit ribosomal protein L20 [K02887]
  rplU (SSUBM407_1106): large subunit ribosomal protein L21 [K02888]
  rplV (SSUBM407_0071): large subunit ribosomal protein L22 [K02890]
  rplW (SSUBM407_0068): large subunit ribosomal protein L23 [K02892]
  rplX (SSUBM407_0077): large subunit ribosomal protein L24 [K02895]
  rpmA (SSUBM407_1105): large subunit ribosomal protein L27 [K02899]
  rpmB (SSUBM407_0303): large subunit ribosomal protein L28 [K02902]
  rpmC (SSUBM407_0074): large subunit ribosomal protein L29 [K02904]
  rplC (SSUBM407_0066): large subunit ribosomal protein L3 [K02906]
  rpmD (SSUBM407_0087): large subunit ribosomal protein L30 [K02907]
  rpmE (SSUBM407_1425): large subunit ribosomal protein L31 [K02909]
  rpmF (SSUBM407_0249): large subunit ribosomal protein L32 [K02911]
  rpmGB (SSUBM407_0568): 50S ribosomal protein L33 2 [K02913]
  rpmH (SSUBM407_1873): large subunit ribosomal protein L34 [K02914]
  rpmI (SSUBM407_0684): large subunit ribosomal protein L35 [K02916]
  rpmJ (SSUBM407_0092): large subunit ribosomal protein L36 [K02919]
  rplD (SSUBM407_0067): large subunit ribosomal protein L4 [K02926]
  rplE (SSUBM407_0078): large subunit ribosomal protein L5 [K02931]
  rplF (SSUBM407_0084): large subunit ribosomal protein L6 [K02933]
  rplL (SSUBM407_0933): large subunit ribosomal protein L7/L12 [K02935]
  rplI (SSUBM407_2004): large subunit ribosomal protein L9 [K02939]
  rpsJ (SSUBM407_0065): small subunit ribosomal protein S10 [K02946]
  rpsK (SSUBM407_0094): small subunit ribosomal protein S11 [K02948]
  rpsL (SSUBM407_0144): small subunit ribosomal protein S12 [K02950]
  rpsM (SSUBM407_0093): small subunit ribosomal protein S13 [K02952]
  rpsN (SSUBM407_0079): small subunit ribosomal protein S14 [K02954]
  rpsN (SSUBM407_1429): small subunit ribosomal protein S14 [K02954]
  rpsO (SSUBM407_1798): small subunit ribosomal protein S15 [K02956]
  rpsP (SSUBM407_1091): small subunit ribosomal protein S16 [K02959]
  rpsQ (SSUBM407_0075): small subunit ribosomal protein S17 [K02961]
  rpsR (SSUBM407_1701): small subunit ribosomal protein S18 [K02963]
  rpsS (SSUBM407_0070): small subunit ribosomal protein S19 [K02965]
  rpsB (SSUBM407_1841): small subunit ribosomal protein S2 [K02967]
  rpsT (SSUBM407_0843): small subunit ribosomal protein S20 [K02968]
  rpsU (SSUBM407_1335): small subunit ribosomal protein S21 [K02970]
  rpsC (SSUBM407_0072): small subunit ribosomal protein S3 [K02982]
  rpsD (SSUBM407_2000): small subunit ribosomal protein S4 [K02986]
  rpsE (SSUBM407_0086): small subunit ribosomal protein S5 [K02988]
  rpsF (SSUBM407_1703): small subunit ribosomal protein S6 [K02990]
  rpsG (SSUBM407_0145): small subunit ribosomal protein S7 [K02992]
  rpsH (SSUBM407_0081): small subunit ribosomal protein S8 [K02994]
  rpsI (SSUBM407_1762): small subunit ribosomal protein S9 [K02996]

This pathway is Ribosome - Streptococcus suis BM407 (serotype 2).
KEGG pathway ssb03010
Class: Genetic Information Processing > Translation
